One subsystem of The Consensus Genome-Scale Metabolic Model of Yeast (hongzhonglu/digital_cell_course), a genome-scale metabolic model of Saccharomyces cerevisiae S288C: 9 reactions and 20 genes.

1. alpha 1,2-mannosyltransferase, EC 2.4.1.-
   beta-D-mannosyldiacetylchitobiosyldiphosphodolichol + GDP-alpha-D-mannose + H+ => alpha-D-mannosyl-beta-D-mannosyldiacetylchitobiosyldiphosphodolichol + GDP  (Golgi)
   Genes: KTR4 [YBR199W] or KTR3 [YBR205W] or KRE2 [YDR483W] or YUR1 [YJL139C] or KTR2 [YKR061W] or KTR5 [YNL029C] or KTR1 [YOR099W] or KTR6 [YPL053C]
   Evidence: PMID 14752117, 21623372, 8631921, 9020857
   KEGG R05002; MetaNetX MNXR109280
   Note: model.S(604,171) curated (PR #222)

2. beta-1,4 mannosyltransferase, EC 2.4.1.142
   GDP-alpha-D-mannose + N,N'-diacetylchitobiosyldiphosphodolichol => beta-D-mannosyldiacetylchitobiosyldiphosphodolichol + GDP + H+  (cytoplasm)
   Genes: ALG1 [YBR110W]
   Evidence: PMID 6368538
   KEGG R04502; MetaNetX MNXR108930
   Note: model.S(601,205) curated (PR #222)

3. dolichyl-phosphate D-mannosyltransferase, EC 2.4.1.83
   dolichyl phosphate [cytoplasm] + GDP-alpha-D-mannose [cytoplasm] => dolichyl D-mannosyl phosphate [endoplasmic reticulum] + GDP [cytoplasm] + H+ [cytoplasm]
   Genes: DPM1 [YPR183W]
   KEGG R01009; MetaNetX MNXR106788
   Note: model.S(601,318) curated (PR #222)

4. dolichyl-phosphate-mannose--protein mannosyltransferase, EC 2.4.1.109
   dolichyl D-mannosyl phosphate => dolichyl phosphate + mannan  (endoplasmic reticulum)
   Genes: (PMT2 [YAL023C] and PMT1 [YDL095W]) or PMT5 [YDL093W] or PMT4 [YJR143C] or PMT3 [YOR321W]
   MetaNetX MNXR136057
   Note: model.S(602,319) curated (PR #222)

5. UDP-N-acetyl-D-glucosamine:dolichyl-phosphate N-acetyl-D-glucosamine phosphotransferase, EC 2.7.8.15
   dolichyl phosphate + UDP-N-acetyl-alpha-D-glucosamine <=> N-Acetyl-D-glucosaminyldiphosphodolichol + UMP  (endoplasmic reticulum)
   Genes: ALG7 [YBR243C]
   KEGG R01007; MetaNetX MNXR106786
   Note: added after new annotation (PR #142)

6. Dol-P-Man:Man(7)GlcNAc(2)-PP-Dol alpha-1,6-mannosyltransferase (EC 2.4.1.260) (Asparagine-linked glycosylation protein 12) (Dolichyl-P-Man:Man(7)GlcNAc(2)-PP-dolichyl-alpha-1,6-mannosyltransferase) (Extracellular mutant protein 39) (Mannosyltransferase ALG12)
   dolichyl D-mannosyl phosphate + G10596 <=> dolichyl phosphate + G10597  (endoplasmic reticulum)
   Genes: ALG12 [YNR030W]
   KEGG R06260; MetaNetX MNXR110094
   Note: added after new annotation (PR #142)

7. dolichyl beta-D-glucosyl phosphate:D-Man-alpha-(1->2)-D-Man-alpha-(1->2)-D-Man-alpha-(1->3)-[D-Man-alpha-(1->2)-D-Man-alpha-(1->3)-[D-Man-alpha-(1->2)-D-Man-alpha-(1->6)]-D-Man-alpha-(1->6)]-D-Man-beta-(1->4)-D-GlcNAc-beta-(1->4)-D-GlcNAc-diphosphodolichol alpha-1,3-glucosyltransferase, EC 2.4.1.267
   H+ + Dolichyl beta-D-glucosyl phosphate + G00007 <=> dolichyl phosphate + G10598  (endoplasmic reticulum)
   Genes: ALG6 [YOR002W]
   KEGG R06262; MetaNetX MNXR110096
   Note: added after new annotation (PR #142) | model.S(602,3681) curated (PR #222)

8. UDPglucose:dolichyl-phosphate beta-D-glucosyltransferase, EC 2.4.1.117
   dolichyl phosphate + UDP-D-glucose <=> 2 H+ + UDP + Dolichyl beta-D-glucosyl phosphate  (endoplasmic reticulum)
   Genes: ALG5 [YPL227C]
   KEGG R01005; MetaNetX MNXR143462
   Note: added after new annotation (PR #142) | MetaNetX ID curated (PR #220) | model.S(602,3689) curated (PR #222)

9. Mannosyl-oligosaccharide glucosidase (EC 3.2.1.106) (Processing A-glucosidase I) (Glucosidase I)
   H2O + G00009 <=> G00171 + D-glucose  (endoplasmic reticulum)
   Genes: CWH41 [YGL027C]
   KEGG R05979; MetaNetX MNXR109970
   Note: added after new annotation (PR #142)

Genes: KTR4, KTR3, KRE2, YUR1, KTR2, KTR5, KTR1, KTR6, ALG1, DPM1, PMT2, PMT1, PMT5, PMT4, PMT3, ALG7, CWH41, ALG12, ALG6, ALG5

Subsystem: N-glycan biosynthesis